Others in Acinetobacter baumannii ABNIH4
Subsystem of AGORA2 Acinetobacter baumannii ABNIH4, a genome-scale metabolic model of Acinetobacter baumannii ABNIH4, version 2.01. It holds 4 reactions and 8 genes.

- Malonate + proton → Acetate + Carbon dioxide in the cytosol. Malonate decarboxylase (EC 4.1.1.89), encoded by unknown gene and ABNIH4_RS34345 and ABNIH4_RS34355 and ABNIH4_RS34335 and unknown genes and ABNIH4_RS34340. MetaNetX MNXR8903.
- Nicotinamide adenine dinucleotide phosphate + Protein dithiol ⇌ proton + Nicotinamide adenine dinucleotide phosphate - reduced + Protein disulfide in the cytosol. NADPH protein-disulfide oxidoreductase, encoded by ABNIH4_RS21710. MetaNetX MNXR7442.
- Ubiquinone-8 + Tricarballylate → cis-Aconitate + Ubiquinol-8 in the cytosol. Tricarballylate oxidase, encoded by ABNIH4_RS33960 and ABNIH4_RS33965. MetaNetX MNXR80843.
- Water + Peptide-L-methionine + Oxidized thioredoxin ⇌ Peptide-L-methionine (R)-S-oxide + Reduced thioredoxin in the cytosol. Peptide-methionine thioredoxin-disulfide S-oxidoreductase, encoded by ABNIH4_RS32870. MetaNetX MNXR85179.

Genes: ABNIH4_RS34345, ABNIH4_RS34355, ABNIH4_RS34335, ABNIH4_RS34340, ABNIH4_RS21710, ABNIH4_RS33960, ABNIH4_RS33965, ABNIH4_RS32870